Cardiolipin Biosynthesis CL(20:4(5Z,8Z,11Z,14Z)/20:3(11Z,14Z,17Z)/18:0/18:0) (SMP0333523)

Organism: Mus musculus
Category: Metabolite Pathway / Metabolic

Summary
Cardiolipin (CL) is an important component of the inner mitochondrial membrane where it constitutes about 20% of the total lipid composition. It is essential for the optimal function of numerous enzymes that are involved in mitochondrial energy metabolism (Wikipedia). Cardiolipin biosynthesis occurs mainly in the mitochondria, but there also exists an alternative synthesis route for CDP-diacylglycerol that takes place in the endoplasmic reticulum. This second route may supplement this pathway. All membrane-localized enzymes are coloured dark green in the image. First, dihydroxyacetone phosphate (or glycerone phosphate) from glycolysis is used by the cytosolic enzyme glycerol-3-phosphate dehydrogenase [NAD(+)] to synthesize sn-glycerol 3-phosphate. Second, the mitochondrial outer membrane enzyme glycerol-3-phosphate acyltransferase esterifies an acyl-group to the sn-1 position of sn-glycerol 3-phosphate to form 1-acyl-sn-glycerol 3-phosphate (lysophosphatidic acid or LPA). Third, the enzyme 1-acyl-sn-glycerol-3-phosphate acyltransferase converts LPA into phosphatidic acid (PA or 1,2-diacyl-sn-glycerol 3-phosphate) by esterifying an acyl-group to the sn-2 position of the glycerol backbone. PA is then transferred to the inner mitochondrial membrane to continue cardiolipin synthesis. Fourth, magnesium-dependent phosphatidate cytidylyltransferase catalyzes the conversion of PA into CDP-diacylglycerol. Fifth, CDP-diacylglycerol--glycerol-3-phosphate 3-phosphatidyltransferase synthesizes phosphatidylglycerophosphate (PGP). Sixth, phosphatidylglycerophosphatase and protein-tyrosine phosphatase dephosphorylates PGP to form phosphatidylglycerol (PG). Last, cardiolipin synthase catalyzes the synthesis of cardiolipin by transferring a phosphatidyl group from a second CDP-diacylglycerol to PG. It requires a divalent metal cation cofactor.

References
PMID 3027100, PMID 3755721, PMID 3015943, PMID 1721057, PMID 16682971, PMID 16141072